Oxidative Phosphorylation in an organism or community that the file does not name
Subsystem of SRR9205920.asm1 (Gibbons-Lab/2021_microbiome_course_data), a genome-scale metabolic model of an organism or community that the file does not name. It holds 23 reactions and 36 genes.
The model file names no subsystems; reactions are grouped by the subsystem or pathway that their identifiers have in BiGG, VMH, KEGG or MetaCyc, so a group may be only a fragment of its pathway.

- ADP [cytosol] + 4 H+ [periplasm] + Phosphate [cytosol] ⇌ ATP [cytosol] + H2O [cytosol] + 3 H+ [cytosol]. ATP synthase (four protons for one ATP) (periplasm) (EC 3.6.3.14), encoded by k141_70_42 or (k141_70_42 and k141_70_49) or (k141_70_42 and k141_70_46 and k141_70_49).
- ATP [cytosol] + Calcium [extracellular space] + H2O [cytosol] → ADP [cytosol] + Calcium [cytosol] + H+ [cytosol] + Phosphate [cytosol]. Calcium transport via ABC system (EC 3.6.3.8), encoded by k141_92_158.
- 2 H+ [cytosol] + 0.5 O2 [cytosol] + Ubiquinol-8 [cytosol] → H2O [cytosol] + 2 H+ [extracellular space] + Ubiquinone-8 [cytosol]. Cytochrome oxidase bd (ubiquinol-8: 2 protons), encoded by k141_125_8.
- 2 H+ [cytosol] + 0.5 O2 [cytosol] + Ubiquinol-8 [cytosol] → H2O [cytosol] + 2 H+ [periplasm] + Ubiquinone-8 [cytosol]. Cytochrome oxidase bd (ubiquinol-8: 2 protons) (periplasm), encoded by k141_125_8.
- Hydrogen [cytosol] + 2 H+ [cytosol] + Ubiquinone-8 [cytosol] → 2 H+ [periplasm] + Ubiquinol-8 [cytosol]. Hydrogenase (ubiquinone-8: 2 protons) (periplasm), encoded by k141_119_24.
- D-Lactate + Ubiquinone-8 → Pyruvate + Ubiquinol-8 in the cytosol. D-lactate dehydrogenase, encoded by k141_65_28.
- 4 H+ [cytosol] + NADH [cytosol] + Ubiquinone-8 [cytosol] → 3 H+ [periplasm] + NAD+ [cytosol] + Ubiquinol-8 [cytosol]. NADH dehydrogenase (ubiquinone-8 & 3 protons) (periplasm) (EC 1.6.5.3), encoded by (k141_119_23 and k141_119_24 and k141_119_25 and k141_119_26 and k141_119_28 and k141_119_30 and k141_21_12) or (k141_119_23 and k141_119_24 and k141_119_25 and k141_119_26 and k141_119_28 and k141_119_30 and k141_119_32 and k141_21_12) or (k141_119_23 and k141_119_24 and k141_119_25 and k141_119_28 and k141_119_29 and k141_119_30 and k141_119_32 and k141_21_12 and k141_21_14).
- 2-Demethylmenaquinone 8 [cytosol] + 4 H+ [cytosol] + NADH [cytosol] → 2-Demethylmenaquinol 8 [cytosol] + 3 H+ [periplasm] + NAD+ [cytosol]. NADH dehydrogenase (demethylmenaquinone-8 & 3 protons) (periplasm) (EC 1.6.5.3), encoded by (k141_119_23 and k141_119_24 and k141_119_25 and k141_119_26 and k141_119_28 and k141_119_30 and k141_21_12) or (k141_119_23 and k141_119_24 and k141_119_25 and k141_119_26 and k141_119_28 and k141_119_30 and k141_119_32 and k141_21_12).
- H+ + NADH + Ubiquinone-8 → NAD+ + Ubiquinol-8 in the cytosol. NADH dehydrogenase (ubiquinone-8 ), encoded by k141_119_32 or k141_203_83 or k141_49_29 or (k141_119_24 and k141_119_25 and k141_119_26 and k141_119_28 and k141_119_30 and k141_119_31 and k141_21_12 and k141_21_14).
- 2-Demethylmenaquinone 8 + H+ + NADH → 2-Demethylmenaquinol 8 + NAD+ in the cytosol. NADH dehydrogenase (demethylmenaquinone-8 & 0 protons), encoded by k141_203_83 or k141_49_29 or (k141_119_23 and k141_119_24 and k141_119_25 and k141_119_26 and k141_119_28 and k141_119_30 and k141_21_12) or (k141_119_24 and k141_119_25 and k141_119_26 and k141_119_28 and k141_119_30 and k141_119_31 and k141_21_12 and k141_21_14).
- H+ + NADPH + Ubiquinone-8 → NADP+ + Ubiquinol-8 in the cytosol. NADPH Quinone Reductase (Ubiquinone-8), encoded by k141_49_29.
- NAD+ + NADPH → NADH + NADP+ in the cytosol. NAD transhydrogenase (EC 1.6.1.1, 1.6.1.2, 1.6.1.3), encoded by k141_235_10 or k141_78_23.
- 5 H+ + 3 NADH + Nitrite → 2 H2O + 3 NAD+ + Ammonium in the cytosol. Nitrite Reductase (NADH) (EC 1.7.1.15, 1.7.1.4), encoded by k141_78_41.
- ATP + Phosphate → ADP + Diphosphate in the cytosol. Polyphosphate kinase, encoded by k141_0_30.
- ATP + Diphosphate → ADP + Inorganic triphosphate in the cytosol. Polyphosphate kinase, encoded by k141_0_30.
- 2 O2 + Ubiquinol-8 → 2 H+ + 2 Superoxide anion + Ubiquinone-8 in the cytosol. Quinol monooxygenase (Ubiquinol-8), no gene assigned.
- FADH2 + Ubiquinone-8 → FAD + Ubiquinol-8 in the cytosol. Succinate dehyrdogenase, encoded by k141_12_69.
- Ubiquinone-8 + Succinate → Fumarate + Ubiquinol-8 in the cytosol. Succinate dehydrogenase (irreversible), encoded by k141_145_97 and k141_9_3.
- 2 H+ [periplasm] + NADH [cytosol] + NADP+ [cytosol] → 2 H+ [cytosol] + NAD+ [cytosol] + NADPH [cytosol]. NAD(P) transhydrogenase (periplasm) (EC 1.6.1.1), encoded by k141_78_23.
- H+ + NADPH + Oxidized thioredoxin → NADP+ + Reduced thioredoxin in the cytosol. Thioredoxin reductase (NADPH) (EC 1.6.4.5, 1.8.1.9), encoded by k141_13_23 or k141_144_36 or k141_1_16 or k141_34_44 or k141_71_61 or (k141_144_35 and k141_1_16) or (k141_1_16 and k141_34_44) or (k141_1_16 and k141_34_44 and k141_95_49).
- 2 H+ [cytosol] + Menaquinol 8 [cytosol] + 0.5 O2 [cytosol] → H2O [cytosol] + 2 H+ [periplasm] + Menaquinone 8 [cytosol]. Cytochrome oxidase bd (menaquinol-8: 2 protons) (periplasm), encoded by k141_125_8 or (k141_125_8 and k141_125_9 and k141_217_8 and k141_217_9).
- H+ + Menaquinone 8 + NADH → Menaquinol 8 + NAD+ in the cytosol. NADH dehydrogenase (menaquinone-8 & 0 protons), encoded by k141_203_83 or k141_49_29 or (k141_119_23 and k141_119_24 and k141_119_25 and k141_119_26 and k141_119_28 and k141_119_30 and k141_21_12) or (k141_119_24 and k141_119_25 and k141_119_26 and k141_119_28 and k141_119_30 and k141_119_31 and k141_21_12 and k141_21_14).
- 4 H+ [cytosol] + Menaquinone 8 [cytosol] + NADH [cytosol] → 3 H+ [periplasm] + Menaquinol 8 [cytosol] + NAD+ [cytosol]. NADH dehydrogenase (menaquinone-8 & 3 protons) (periplasm) (EC 1.6.5.3), encoded by (k141_119_23 and k141_119_24 and k141_119_25 and k141_119_26 and k141_119_28 and k141_119_30 and k141_21_12) or (k141_119_23 and k141_119_24 and k141_119_25 and k141_119_26 and k141_119_28 and k141_119_30 and k141_119_32 and k141_21_12).

Genes: k141_70_42, k141_70_49, k141_70_46, k141_92_158, k141_125_8, k141_125_9, k141_217_8, k141_217_9, k141_119_24, k141_65_28, k141_203_83, k141_49_29, k141_119_23, k141_119_25, k141_119_26, k141_119_28, k141_119_30, k141_21_12, k141_119_31, k141_21_14, k141_119_32, k141_119_29, k141_235_10, k141_78_23, k141_78_41, k141_0_30, k141_12_69, k141_145_97, k141_9_3, k141_13_23, k141_144_36, k141_1_16, k141_34_44, k141_71_61, k141_144_35, k141_95_49